Glycerophospholipid metabolism in an organism or community that the file does not name
Subsystem of bg11-EX_photon_e478.046-treatment_1h_31.5Context_Model (extrevaro/e-merlin), a genome-scale metabolic model of an organism or community that the file does not name. It holds 25 reactions and 7 genes.
The model file names no subsystems; reactions are grouped by the subsystem or pathway that their identifiers have in BiGG, VMH, KEGG or MetaCyc, so a group may be only a fragment of its pathway.

1. Glycerol 3 phosphate dehydrogenase  NAD, EC 1.1.1.8, 1.1.1.94
   H+ + NADH + Dihydroxyacetone phosphate <-> NAD+ + Glycerol 3-phosphate  (cytosol)
   Genes: SGL_RS04330

2. Glycerol-3-phosphate acyltransferase (C16:0), EC 2.3.1.15
   Palmitoyl-ACP (n-C16:0ACP) + Glycerol 3-phosphate -> Acyl carrier protein + 1-hexadecanoyl-sn-glycerol 3-phosphate  (cytosol)
   Genes: SGL_RS04070 or SGL_RS09225

3. 1-hexadecanoyl-sn-glycerol 3-phosphate O-acyltransferase (n-C16:0), EC 2.3.1.51
   Palmitoyl-ACP (n-C16:0ACP) + 1-hexadecanoyl-sn-glycerol 3-phosphate -> Acyl carrier protein + 1,2-dihexadecanoyl-sn-glycerol 3-phosphate  (cytosol)
   Genes: SGL_RS12400

4. CDP-diacylglycerol synthetase (n-C16:0), EC 2.7.7.41
   H+ + 1,2-dihexadecanoyl-sn-glycerol 3-phosphate + CTP C9H12N3O14P3 -> Diphosphate + CDP-1,2-dihexadecanoylglycerol  (cytosol)
   Genes: SGL_RS07110

5. Phosphatidylglycerol synthase (n-C16:0), EC 2.7.8.5
   CDP-1,2-dihexadecanoylglycerol + Glycerol 3-phosphate -> H+ + CMP C9H12N3O8P + Phosphatidylglycerophosphate (dihexadecanoyl, n-C16:0)  (cytosol)
   Genes: SGL_RS11680

6. Phosphatidylglycerol phosphate phosphatase (n-C16:0), EC 3.1.3.27
   H2O + Phosphatidylglycerophosphate (dihexadecanoyl, n-C16:0) -> Phosphate + Phosphatidylglycerol (dihexadecanoyl, n-C16:0)  (cytosol)

7. Phosphatidate phosphatase (n-C16:0), EC 3.1.3.4
   H2O + 1,2-dihexadecanoyl-sn-glycerol 3-phosphate -> Phosphate + 1,2-Diacyl-sn-glycerol (dihexadecanoyl, n-C16:0)  (cytosol)
   Genes: SGL_RS14980

8. Glycerol-3-phosphate acyltransferase (C16:1), EC 2.3.1.15
   Cis-hexadec-9-enoyl-[acyl-carrier protein] (n-C16:1) + Glycerol 3-phosphate -> Acyl carrier protein + 1-hexadec-9-enoyl-sn-glycerol 3-phosphate  (cytosol)
   Genes: SGL_RS04070 or SGL_RS09225

9. 1-hexadec-7-enoyl-sn-glycerol 3-phosphate O-acyltransferase (n-C16:1), EC 2.3.1.51
   Cis-hexadec-9-enoyl-[acyl-carrier protein] (n-C16:1) + 1-hexadec-9-enoyl-sn-glycerol 3-phosphate -> Acyl carrier protein + 1,2-dihexadec-9-enoyl-sn-glycerol 3-phosphate  (cytosol)
   Genes: SGL_RS12400

10. CDP-diacylglycerol synthetase (n-C16:1), EC 2.7.7.41
   H+ + 1,2-dihexadec-9-enoyl-sn-glycerol 3-phosphate + CTP C9H12N3O14P3 -> Diphosphate + CDP-1,2-dihexadec-9-enoylglycerol  (cytosol)
   Genes: SGL_RS07110

11. Phosphatidylglycerol synthase (n-C16:1), EC 2.7.8.5
   CDP-1,2-dihexadec-9-enoylglycerol + Glycerol 3-phosphate -> H+ + CMP C9H12N3O8P + Phosphatidylglycerophosphate (dihexadec-9-enoyl, n-C16:1)  (cytosol)
   Genes: SGL_RS11680

12. Phosphatidylglycerol phosphate phosphatase (n-C16:1), EC 3.1.3.27
   H2O + Phosphatidylglycerophosphate (dihexadec-9-enoyl, n-C16:1) -> Phosphate + Phosphatidylglycerol (dihexadec-9-enoyl, n-C16:1)  (cytosol)

13. Phosphatidate phosphatase (n-C16:1)
   H2O + 1,2-dihexadec-9-enoyl-sn-glycerol 3-phosphate -> Phosphate + 1,2-Diacyl-sn-glycerol (dihexadec-9-enoyl, n-C16:1)  (cytosol)
   Genes: SGL_RS14980

14. Glycerol-3-phosphate acyltransferase (C18:0), EC 2.3.1.15
   Octadecanoyl-ACP (n-C18:0ACP) + Glycerol 3-phosphate -> Acyl carrier protein + 1-octadecanoyl-sn-glycerol 3-phosphate  (cytosol)
   Genes: SGL_RS04070 or SGL_RS09225

15. 1-octadecanoyl-sn-glycerol 3-phosphate O-acyltransferase (n-C18:0), EC 2.3.1.51
   1-octadecanoyl-sn-glycerol 3-phosphate + Octadecanoyl-ACP (n-C18:0ACP) -> Acyl carrier protein + 1,2-dioctadecanoyl-sn-glycerol 3-phosphate  (cytosol)
   Genes: SGL_RS12400

16. CDP-diacylglycerol synthetase (n-C18:0), EC 2.7.7.41
   H+ + 1,2-dioctadecanoyl-sn-glycerol 3-phosphate + CTP C9H12N3O14P3 -> Diphosphate + CDP-1,2-dioctadecanoylglycerol  (cytosol)
   Genes: SGL_RS07110

17. Phosphatidylglycerol synthase (n-C18:0), EC 2.7.8.5
   CDP-1,2-dioctadecanoylglycerol + Glycerol 3-phosphate -> H+ + CMP C9H12N3O8P + Phosphatidylglycerophosphate (dioctadecanoyl, n-C18:0)  (cytosol)
   Genes: SGL_RS11680

18. Phosphatidylglycerol phosphate phosphatase (n-C18:0), EC 3.1.3.27
   H2O + Phosphatidylglycerophosphate (dioctadecanoyl, n-C18:0) -> Phosphate + Phosphatidylglycerol (dioctadecanoyl, n-C18:0)  (cytosol)

19. Phosphatidate phosphatase (n-C18:0)
   H2O + 1,2-dioctadecanoyl-sn-glycerol 3-phosphate -> Phosphate + 1,2-Diacyl-sn-glycerol (dioctadecanoyl, n-C18:0)  (cytosol)
   Genes: SGL_RS14980

20. Glycerol-3-phosphate acyltransferase (C18:1), EC 2.3.1.15
   Cis-octadec-11-enoyl-[acyl-carrier protein] (n-C18:1) + Glycerol 3-phosphate -> Acyl carrier protein + 1-octadec-11-enoyl-sn-glycerol 3-phosphate  (cytosol)
   Genes: SGL_RS04070 or SGL_RS09225

21. 1-octadec-7-enoyl-sn-glycerol 3-phosphate O-acyltransferase (n-C18:1), EC 2.3.1.51
   1-octadec-11-enoyl-sn-glycerol 3-phosphate + Cis-octadec-11-enoyl-[acyl-carrier protein] (n-C18:1) -> Acyl carrier protein + 1,2-dioctadec-11-enoyl-sn-glycerol 3-phosphate  (cytosol)
   Genes: SGL_RS12400

22. CDP-diacylglycerol synthetase (n-C18:1), EC 2.7.7.41
   H+ + 1,2-dioctadec-11-enoyl-sn-glycerol 3-phosphate + CTP C9H12N3O14P3 -> Diphosphate + CDP-1,2-dioctadec-11-enoylglycerol  (cytosol)
   Genes: SGL_RS07110

23. Phosphatidylglycerol synthase (n-C18:1), EC 2.7.8.5
   CDP-1,2-dioctadec-11-enoylglycerol + Glycerol 3-phosphate -> H+ + CMP C9H12N3O8P + Phosphatidylglycerophosphate (dioctadec-11-enoyl, n-C18:1)  (cytosol)
   Genes: SGL_RS11680

24. Phosphatidylglycerol phosphate phosphatase (n-C18:1), EC 3.1.3.27
   H2O + Phosphatidylglycerophosphate (dioctadec-11-enoyl, n-C18:1) -> Phosphate + Phosphatidylglycerol (dioctadec-11-enoyl, n-C18:1)  (cytosol)

25. Phosphatidate phosphatase (n-C18:1)
   H2O + 1,2-dioctadec-11-enoyl-sn-glycerol 3-phosphate -> Phosphate + 1,2-Diacyl-sn-glycerol (dioctadec-11-enoyl, n-C18:1)  (cytosol)
   Genes: SGL_RS14980